Generated by homology with MetaCyc database (JunGeng/Microbiota-D3): L-lysine biosynthesis II
Organism: Bifidobacterium adolescentis ATCC 15703
5 reactions and 6 genes.

1. 4-hydroxy-tetrahydrodipicolinate synthase (DIHYDRODIPICSYN-RXN), EC 4.3.3.7
   L-aspartate 4-semialdehyde + pyruvate => (2S,4S)-4-hydroxy-2,3,4,5-tetrahydrodipicolinate + H+ + H2O  (system)
   Genes: WP_011743616.1
   Evidence: PMID 20503968

2. 4-hydroxy-tetrahydrodipicolinate reductase (RXN-14014), EC 1.17.1.8
   (2S,4S)-4-hydroxy-2,3,4,5-tetrahydrodipicolinate + NADH-P-OR-NOP + H+ => (S)-2,3,4,5-tetrahydrodipicolinate + NAD(P)+ + H2O  (system)
   Genes: dapB
   Evidence: PMID 4378965

3. diaminopimelate decarboxylase (DIAMINOPIMDECARB-RXN), EC 4.1.1.20
   meso-diaminopimelate + H+ => CO2 + L-lysine  (system)
   Genes: BAD_RS07475

4. aspartate kinase;aspartokinase (ASPARTATEKIN-RXN), EC 2.7.2.4
   ATP + L-aspartate => ADP + L-aspartyl-4-phosphate  (system)
   Genes: BAD_RS00740 or BAD_RS00745

5. aspartate semialdehyde dehydrogenase;aspartate-beta-semialdehyde dehydrogenase;aspartate-semialdehyde dehydrogenase (ASPARTATE-SEMIALDEHYDE-DEHYDROGENASE-RXN), EC 1.2.1.11
   L-aspartate 4-semialdehyde + NADP+ + phosphate <=> L-aspartyl-4-phosphate + NADPH + H+  (system)
   Genes: asd